Pathway: Lipoic acid metabolism - Klebsiella pneumoniae subsp. pneumoniae NTUH-K2044 (serotype K1)
KEGG pathway kpu00785
Organism: Klebsiella pneumoniae subsp. pneumoniae NTUH-K2044 (serotype K1) (Prokaryotes > Bacteria > Enterobacteria > Klebsiella)
Projected from a reference pathway through KEGG orthologs, so not all of it need apply to this organism.
Class: Metabolism > Metabolism of cofactors and vitamins

Pyruvate oxidation, pyruvate => acetyl-CoA (module M00307, complete in this genome)
Step 1: Pyruvate + Thiamin diphosphate => 2-(alpha-Hydroxyethyl)thiamine diphosphate. Pyruvate + Thiamin diphosphate <=> 2-(alpha-Hydroxyethyl)thiamine diphosphate + CO2 (R00014, EC 1.2.4.1). Catalysed by pyruvate dehydrogenase E1 component: aceE (KP1_0941).
Step 2: 2-(alpha-Hydroxyethyl)thiamine diphosphate + Enzyme N6-(lipoyl)lysine <=> [Dihydrolipoyllysine-residue acetyltransferase] S-acetyldihydrolipoyllysine + Thiamin diphosphate (R03270, EC 1.2.4.1). Catalysed by pyruvate dehydrogenase E1 component: aceE.
Step 3: [Dihydrolipoyllysine-residue acetyltransferase] S-acetyldihydrolipoyllysine => Acetyl-CoA + Enzyme N6-(dihydrolipoyl)lysine. Acetyl-CoA + Enzyme N6-(dihydrolipoyl)lysine <=> CoA + [Dihydrolipoyllysine-residue acetyltransferase] S-acetyldihydrolipoyllysine (R02569, EC 2.3.1.12). Catalysed by pyruvate dehydrogenase E2 component (dihydrolipoyllysine-residue acetyltransferase): acoC (KP1_1117), aceF (KP1_0943).
  Alternative to steps 1-3: Pyruvate => Acetyl-CoA. Pyruvate + CoA + NAD+ <=> Acetyl-CoA + CO2 + NADH + H+ (R00209, EC 1.2.1.104). Catalysed by pyruvate dehydrogenase E1 component: aceE; dihydrolipoyl dehydrogenase: acoD (KP1_1116), lpdA (KP1_0944); pyruvate dehydrogenase E2 component (dihydrolipoyllysine-residue acetyltransferase): acoC, aceF. Alternatively: 2 Reduced ferredoxin + Acetyl-CoA + CO2 + 2 H+ <=> 2 Oxidized ferredoxin + Pyruvate + CoA (R01196, EC 1.2.7.1). Catalysed by pyruvate-ferredoxin/flavodoxin oxidoreductase: ydbK (KP1_2455). Alternatively: Pyruvate + CoA + Oxidized flavodoxin <=> Acetyl-CoA + CO2 + Reduced flavodoxin (R10866, EC 1.2.8.1). Catalysed by pyruvate-ferredoxin/flavodoxin oxidoreductase: ydbK.
Step 4: Enzyme N6-(dihydrolipoyl)lysine <=> Enzyme N6-(lipoyl)lysine. Enzyme N6-(dihydrolipoyl)lysine + NAD+ <=> Enzyme N6-(lipoyl)lysine + NADH + H+ (R07618, EC 1.8.1.4). Catalysed by dihydrolipoyl dehydrogenase: acoD, lpdA.

Lipoic acid biosynthesis, plants and bacteria, octanoyl-ACP => dihydrolipoyl-E2/H (module M00881, complete in this genome)
Step 1: Octanoyl-[acp] => [Lipoyl-carrier protein E2]-N6-octanoyl-L-lysine. Octanoyl-[acp] + Lipoyl-carrier protein E2 <=> [Lipoyl-carrier protein E2]-N6-octanoyl-L-lysine + Acyl-carrier protein (R12427, EC 2.3.1.181). Catalysed by lipoyl(octanoyl) transferase: lipB (KP1_1617).
Step 2: [Lipoyl-carrier protein E2]-N6-octanoyl-L-lysine => Enzyme N6-(dihydrolipoyl)lysine. [Lipoyl-carrier protein E2]-N6-octanoyl-L-lysine + [Fe-S] cluster scaffold protein carrying a [4Fe-4S]2+ cluster + 2 S-Adenosyl-L-methionine + 2 Reduced [2Fe-2S] ferredoxin + 8 H+ <=> Enzyme N6-(dihydrolipoyl)lysine + [Fe-S] cluster scaffold protein + 2 Hydrogen sulfide + 4 Fe2+ + 2 L-Methionine + 2 5'-Deoxyadenosine + 2 Oxidized [2Fe-2S] ferredoxin (R12423, EC 2.8.1.8). Catalysed by lipoyl synthase: lipA (KP1_1615).
Step 3: From the substrate of step 1: Octanoyl-[acp] => [Glycine cleavage system H]-N6-octanoyl-L-lysine. Octanoyl-[acp] + Glycine cleavage system H <=> [Glycine cleavage system H]-N6-octanoyl-L-lysine + Acyl-carrier protein (R12428, EC 2.3.1.181). Catalysed by lipoyl(octanoyl) transferase: lipB.
Step 4: [Glycine cleavage system H]-N6-octanoyl-L-lysine => Dihydrolipoylprotein. [Glycine cleavage system H]-N6-octanoyl-L-lysine + [Fe-S] cluster scaffold protein carrying a [4Fe-4S]2+ cluster + 2 S-Adenosyl-L-methionine + 2 Reduced [2Fe-2S] ferredoxin + 8 H+ <=> Dihydrolipoylprotein + [Fe-S] cluster scaffold protein + 2 Hydrogen sulfide + 4 Fe2+ + 2 L-Methionine + 2 5'-Deoxyadenosine + 2 Oxidized [2Fe-2S] ferredoxin (R12424, EC 2.8.1.8). Catalysed by lipoyl synthase: lipA.

Glycine cleavage system (module M00621, complete in this genome)
Step 1: Glycine + Lipoylprotein <=> [Protein]-S8-aminomethyldihydrolipoyllysine + CO2 (R03425, EC 1.4.4.2). Catalysed by glycine cleavage system P protein (glycine dehydrogenase): gcvP (KP1_4625).
Step 2: [Protein]-S8-aminomethyldihydrolipoyllysine + Tetrahydrofolate <=> Dihydrolipoylprotein + 5,10-Methylenetetrahydrofolate + Ammonia (R04125, EC 2.1.2.10). Catalysed by glycine cleavage system T protein (aminomethyltransferase): gcvT (KP1_4628).
Step 3: Dihydrolipoylprotein <=> Lipoylprotein. Dihydrolipoylprotein + NAD+ <=> Lipoylprotein + NADH + H+ (R03815, EC 1.8.1.4). Catalysed by dihydrolipoyl dehydrogenase: acoD, lpdA.
Step 4: From the substrate of step 2: Glycine + Tetrahydrofolate => Ammonia + 5,10-Methylenetetrahydrofolate. Glycine + Tetrahydrofolate + NAD+ <=> 5,10-Methylenetetrahydrofolate + Ammonia + CO2 + NADH + H+ (R01221, EC 1.4.1.27). Catalysed by glycine cleavage system P protein (glycine dehydrogenase): gcvP; dihydrolipoyl dehydrogenase: acoD, lpdA; glycine cleavage system T protein (aminomethyltransferase): gcvT; glycine cleavage system H protein: gcvH (KP1_4626).

Further reactions
  2-Oxoglutarate + Thiamin diphosphate => 3-Carboxy-1-hydroxypropyl-ThPP. 2-Oxoglutarate + Thiamin diphosphate <=> 3-Carboxy-1-hydroxypropyl-ThPP + CO2 (R00621, EC 1.2.4.2). Catalysed by 2-oxoglutarate dehydrogenase E1 component: sucA (KP1_1687).
  3-Carboxy-1-hydroxypropyl-ThPP + Enzyme N6-(lipoyl)lysine <=> [Dihydrolipoyllysine-residue succinyltransferase] S-succinyldihydrolipoyllysine + Thiamin diphosphate (R03316, EC 1.2.4.2). Catalysed by 2-oxoglutarate dehydrogenase E1 component: sucA.
  [Dihydrolipoyllysine-residue succinyltransferase] S-glutaryldihydrolipoyllysine => Enzyme N6-(dihydrolipoyl)lysine + Glutaryl-CoA. Glutaryl-CoA + Enzyme N6-(dihydrolipoyl)lysine <=> CoA + [Dihydrolipoyllysine-residue succinyltransferase] S-glutaryldihydrolipoyllysine (R02571, EC 2.3.1.61). Catalysed by 2-oxoglutarate dehydrogenase E2 component (dihydrolipoamide succinyltransferase): sucB (KP1_1688).
  [Dihydrolipoyllysine-residue succinyltransferase] S-succinyldihydrolipoyllysine => Succinyl-CoA + Enzyme N6-(dihydrolipoyl)lysine. Succinyl-CoA + Enzyme N6-(dihydrolipoyl)lysine <=> CoA + [Dihydrolipoyllysine-residue succinyltransferase] S-succinyldihydrolipoyllysine (R02570, EC 2.3.1.61). Catalysed by 2-oxoglutarate dehydrogenase E2 component (dihydrolipoamide succinyltransferase): sucB.
  (R)-Lipoate => Lipoyl-AMP. ATP + (R)-Lipoate <=> Diphosphate + Lipoyl-AMP (R07770, EC 6.3.1.20). Catalysed by lipoate---protein ligase: lplA (KP1_0802).
  Octanoic acid => [Lipoyl-carrier protein E2]-N6-octanoyl-L-lysine. ATP + Octanoic acid + Lipoyl-carrier protein E2 <=> [Lipoyl-carrier protein E2]-N6-octanoyl-L-lysine + AMP + Diphosphate (R12429, EC 6.3.1.20). Catalysed by lipoate---protein ligase: lplA.
  (R)-Lipoate => Lipoylprotein. ATP + (R)-Lipoate + Glycine cleavage system H <=> Lipoylprotein + AMP + Diphosphate (R12433, EC 6.3.1.20). Catalysed by lipoate---protein ligase: lplA.
  Dihydrolipoate => Dihydrolipoyl-AMP. ATP + Dihydrolipoate <=> Dihydrolipoyl-AMP + Diphosphate (R12434). Catalysed by lipoate---protein ligase: lplA.
  (R)-Lipoate => Enzyme N6-(lipoyl)lysine. ATP + (R)-Lipoate + Lipoyl-carrier protein E2 <=> Enzyme N6-(lipoyl)lysine + AMP + Diphosphate (R12449, EC 6.3.1.20). Catalysed by lipoate---protein ligase: lplA.

Modules complete in this genome
  Glycine cleavage system (M00621)
  Pyruvate oxidation, pyruvate => acetyl-CoA (M00307)
  Lipoic acid biosynthesis, plants and bacteria, octanoyl-ACP => dihydrolipoyl-E2/H (M00881)
